One subsystem of model_Enovogranatense_root (Grupo-de-Diseno-de-Productos-y-Procesos/GEMs-E.-novogranatense), a genome-scale metabolic model of an organism or community that the file does not name: 3 reactions and 2 genes.
The model file names no subsystems; reactions are grouped by the subsystem or pathway that their identifiers have in BiGG, VMH, KEGG or MetaCyc, so a group may be only a fragment of its pathway.

1. NADP-thioredoxin reductase, EC 1.8.1.9
   NADP + H+ + Red-Thioredoxin <=> NADPH + Ox-Thioredoxin  (cytosol)
   Genes: KAJ8755551.1 or KAJ8764126.1

2. NADP-thioredoxin reductase, EC 1.8.1.9
   NADP + H+ + Red-Thioredoxin <=> NADPH + Ox-Thioredoxin  (d0)
   Genes: KAJ8755551.1 or KAJ8764126.1

3. NADP-thioredoxin reductase, EC 1.8.1.9
   NADP + H+ + Red-Thioredoxin <=> NADPH + Ox-Thioredoxin  (m0)
   Genes: KAJ8755551.1 or KAJ8764126.1

Genes: KAJ8755551.1, KAJ8764126.1

Subsystem: thioredoxin pathway